A KEGG organism pathway
Organism: Centruroides sculpturatus (bark scorpion) (Eukaryotes > Animals > other Arthropods > Chelicerates) (part 4 of 10)
The steps and any description are KEGG's general ones. This genome's genes are matched to them by orthology.

Reaction sequence 52
(1) Octanoyl-[acp] <=> [Glycine cleavage system H]-N6-octanoyl-L-lysine. Octanoyl-[acp] + Glycine cleavage system H <=> [Glycine cleavage system H]-N6-octanoyl-L-lysine + Acyl-carrier protein (R12428, EC 2.3.1.181). Catalysed by lipoyl(octanoyl) transferase 2: Lipt2 (111624803).
(2) [Glycine cleavage system H]-N6-octanoyl-L-lysine <=> Dihydrolipoylprotein. [Glycine cleavage system H]-N6-octanoyl-L-lysine + [Fe-S] cluster scaffold protein carrying a [4Fe-4S]2+ cluster + 2 S-Adenosyl-L-methionine + 2 Reduced [2Fe-2S] ferredoxin + 8 H+ <=> Dihydrolipoylprotein + [Fe-S] cluster scaffold protein + 2 Hydrogen sulfide + 4 Fe2+ + 2 L-Methionine + 2 5'-Deoxyadenosine + 2 Oxidized [2Fe-2S] ferredoxin (R12424, EC 2.8.1.8). Catalysed by lipoyl synthase: Las (111639604).
(3) Dihydrolipoylprotein <=> Enzyme N6-(dihydrolipoyl)lysine. Dihydrolipoylprotein + Lipoyl-carrier protein E2 <=> Glycine cleavage system H + Enzyme N6-(dihydrolipoyl)lysine (R12432, EC 2.3.1.204). Catalysed by lipoyltransferase 1: 111636001.

Reaction sequence 53
(1) D-Mannose <=> D-Mannose 6-phosphate. ATP + D-Mannose <=> ADP + D-Mannose 6-phosphate (R01326, EC 2.7.1.1). Catalysed by hexokinase: 111612375, 111620353, 111628066.
(2) D-Mannose 6-phosphate <=> D-Mannose 1-phosphate (R01818, EC 5.4.2.8). Catalysed by phosphomannomutase: Pmm2 (111630932).
(3) D-Mannose 1-phosphate <=> GDP-mannose. GTP + D-Mannose 1-phosphate <=> Diphosphate + GDP-mannose (R00885, EC 2.7.7.13). Catalysed by mannose-1-phosphate guanylyltransferase: Gmppa (111624308), 111637224, 111637225.

Reaction sequence 54
(1) L-Arginine <=> L-Ornithine. L-Arginine + H2O <=> L-Ornithine + Urea (R00551, EC 3.5.3.1). Catalysed by arginase: 111626337.
(2) L-Ornithine <=> Putrescine. L-Ornithine <=> Putrescine + CO2 (R00670, EC 4.1.1.17). Catalysed by ornithine decarboxylase: 111631599, 111634290, 111634303, 111634309, 111634311.

Reaction sequence 55 (genes listed for only part of it)
(1) Putrescine <=> N-Acetylputrescine. Reaction R01156. No gene is listed for this step.
(2) N-Acetylputrescine <=> N4-Acetylaminobutanal. N-Acetylputrescine + H2O + Oxygen <=> N4-Acetylaminobutanal + Ammonia + Hydrogen peroxide (R04025, EC 1.4.3.4). Catalysed by monoamine oxidase: 111637088, 111637093, 111640034.
(3) N4-Acetylaminobutanal <=> 4-Acetamidobutanoate. N4-Acetylaminobutanal + NAD+ + H2O <=> 4-Acetamidobutanoate + NADH + H+ (R05050, EC 1.2.1.3). Catalysed by aldehyde dehydrogenase (NAD+): 111617671, 111633513, Aldh (111635511), 111636980; aldehyde dehydrogenase family 9 member A1: 111642601; aldehyde dehydrogenase family 7 member A1: 111632173, 111632185.
(4) 4-Acetamidobutanoate <=> 4-Aminobutanoate. Reaction R01987. No gene is listed for this step.

Reaction sequence 56
(1) L-Glutamate <=> gamma-L-Glutamyl-L-cysteine. ATP + L-Glutamate + L-Cysteine <=> ADP + Orthophosphate + gamma-L-Glutamyl-L-cysteine (R00894, EC 6.3.2.2). Catalysed by glutamate---cysteine ligase catalytic subunit: Gclc (111614806); glutamate---cysteine ligase regulatory subunit: 111636370, 111636373.
(2) gamma-L-Glutamyl-L-cysteine <=> Glutathione. ATP + gamma-L-Glutamyl-L-cysteine + Glycine <=> ADP + Orthophosphate + Glutathione (R00497, EC 6.3.2.3). Catalysed by glutathione synthase: 111638819.

Reaction sequence 57
(1) Sphingosine <=> Sphingosine 1-phosphate. Sphingosine + ATP <=> Sphingosine 1-phosphate + ADP (R01926, EC 2.7.1.91). Catalysed by sphingosine kinase: 111642211.
(2) Sphingosine 1-phosphate <=> Ethanolamine phosphate. Sphingosine 1-phosphate <=> Ethanolamine phosphate + Hexadecenal (R06516, EC 4.1.2.27). Catalysed by sphinganine-1-phosphate aldolase: Sply (111630701).

Reaction sequence 58
(1) alpha-D-Galactose <=> alpha-D-Galactose 1-phosphate. ATP + alpha-D-Galactose <=> ADP + alpha-D-Galactose 1-phosphate (R01092, EC 2.7.1.6). Catalysed by galactokinase: 111630008.
(2) alpha-D-Galactose 1-phosphate <=> UDP-alpha-D-galactose. UDP-glucose + alpha-D-Galactose 1-phosphate <=> D-Glucose 1-phosphate + UDP-alpha-D-galactose (R00955, EC 2.7.7.12). Catalysed by UDPglucose--hexose-1-phosphate uridylyltransferase: 111640609, 111640610, 111640611.

Reaction sequence 59
(1) Starch <=> D-Glucose 1-phosphate. Starch + Orthophosphate <=> Amylose + D-Glucose 1-phosphate (R02111, EC 2.4.1.1). Catalysed by glycogen phosphorylase: 111629195; glycogen debranching enzyme: 111620046.
(2) D-Glucose 1-phosphate <=> D-Glucose 6-phosphate (R08639, EC 5.4.2.2). Catalysed by phosphoglucomutase: Pgm1.

Reaction sequence 60
(1) GDP-mannose <=> GDP-4-dehydro-6-deoxy-D-mannose. GDP-mannose <=> GDP-4-dehydro-6-deoxy-D-mannose + H2O (R00888, EC 4.2.1.47). Catalysed by GDPmannose 4,6-dehydratase: Gmd (111614489).
(2) GDP-4-dehydro-6-deoxy-D-mannose <=> GDP-L-fucose. GDP-L-fucose + NADP+ <=> GDP-4-dehydro-6-deoxy-D-mannose + NADPH + H+ (R05692, EC 1.1.1.271). Catalysed by GDP-L-fucose synthase: Gmer (111637158).

Reaction sequence 61
(1) L-Fucose <=> L-Fucose 1-phosphate. ATP + L-Fucose <=> ADP + L-Fucose 1-phosphate (R03161, EC 2.7.1.52). Catalysed by fucokinase: 111642164.
(2) L-Fucose 1-phosphate <=> GDP-L-fucose. GTP + L-Fucose 1-phosphate <=> Diphosphate + GDP-L-fucose (R01951, EC 2.7.7.30). Catalysed by fucose-1-phosphate guanylyltransferase: 111619484.

Reaction sequence 62 (genes listed for only part of it)
(1) Dolichyl phosphate D-mannose + [Protein]-L-serine <=> (Man)1 (Ser/Thr)1. Dolichyl phosphate D-mannose + [Protein]-L-serine <=> Dolichyl phosphate + G13027 (R07620, EC 2.4.1.109). Catalysed by dolichyl-phosphate-mannose-protein mannosyltransferase: twisted (111619222), 111629037, 111640275.
(2) (Man)1 (Ser/Thr)1 <=> (GlcNAc)1 (Man)1 (Ser/Thr)1. UDP-N-acetyl-D-glucosamine + G13027 <=> UDP + G13087 (R11407, EC 2.4.1.312). Catalysed by protein O-mannose beta-1,4-N-acetylglucosaminyltransferase: 111642238.
(3) (GlcNAc)1 (Man)1 (Ser/Thr)1 <=> O-mannose core M3. G13087 + UDP-N-acetyl-D-galactosamine <=> O-mannose core M3 + UDP (R12292, EC 2.4.1.313). Catalysed by beta-1,3-N-acetylgalactosaminyltransferase 2: 111636005.
(4) O-mannose core M3 <=> Phospho-core M3. Reaction R12293. No gene is listed for this step.
(5) New starting compound: CTP + D-Ribitol 5-phosphate <=> CDP-ribitol. CTP + D-Ribitol 5-phosphate <=> Diphosphate + CDP-ribitol (R02921, EC 2.7.7.40). Catalysed by D-ribitol-5-phosphate cytidylyltransferase: 111629866.
(6) CDP-ribitol + Phospho-core M3 <=> (GalNAc)1 (GlcNAc)1 (Man)1 (Rib-ol)1 (P)2 (Ser/Thr)1. Phospho-core M3 + CDP-ribitol <=> G13093 + CMP (R12294, EC 2.7.8.-). Catalysed by fukutin: 111624868, 111636354, 111636396, 111636402.
(7) (GalNAc)1 (GlcNAc)1 (Man)1 (Rib-ol)1 (P)2 (Ser/Thr)1 <=> (GalNAc)1 (GlcNAc)1 (Man)1 (Rib-ol)2 (P)3 (Ser/Thr)1. G13093 + CDP-ribitol <=> G13094 + CMP (R12295, EC 2.7.8.-). Catalysed by fukutin-related protein: 111624772.
(8) (GalNAc)1 (GlcNAc)1 (Man)1 (Rib-ol)2 (P)3 (Ser/Thr)1 <=> (GalNAc)1 (GlcNAc)1 (Man)1 (Rib-ol)2 (Xyl)1 (P)3 (Ser/Thr)1. UDP-D-xylose + G13094 <=> UDP + G13095 (R12244, EC 2.4.2.61). Catalysed by alpha-dystroglycan beta1,4-xylosyltransferase: 111635261.
(9) (GalNAc)1 (GlcNAc)1 (Man)1 (Rib-ol)2 (Xyl)1 (P)3 (Ser/Thr)1 <=> (GalNAc)1 (GlcA)1 (GlcNAc)1 (Man)1 (Rib-ol)2 (Xyl)1 (P)3 (Ser/Thr)1. G13095 + UDP-D-glucuronate <=> G13096 + UDP (R12296, EC 2.4.1.-). Catalysed by beta-1,4-glucuronyltransferase 1: 111627016, 111633127, 111633708.
(10) (GalNAc)1 (GlcA)1 (GlcNAc)1 (Man)1 (Rib-ol)2 (Xyl)1 (P)3 (Ser/Thr)1 <=> (GalNAc)1 (GlcA)1 (GlcNAc)1 (Man)1 (Rib-ol)2 (Xyl)2 (P)3 (Ser/Thr)1. G13096 + UDP-D-xylose <=> G13097 + UDP (R12297, EC 2.4.2.-). Catalysed by glycosyltransferase-like protein LARGE: 111631087.
(11) (GalNAc)1 (GlcA)1 (GlcNAc)1 (Man)1 (Rib-ol)2 (Xyl)2 (P)3 (Ser/Thr)1 <=> (GalNAc)1 (GlcA)2 (GlcNAc)1 (Man)1 (Rib-ol)2 (Xyl)2 (P)3 (Ser/Thr)1. G13097 + UDP-D-glucuronate <=> G13098 + UDP (R12298, EC 2.4.1.-). Catalysed by glycosyltransferase-like protein LARGE: 111631087.

Reaction sequence 63 (genes listed for only part of it)
(1) L-Lysine <=> N6-(L-1,3-Dicarboxypropyl)-L-lysine. N6-(L-1,3-Dicarboxypropyl)-L-lysine + NADP+ + H2O <=> L-Lysine + 2-Oxoglutarate + NADPH + H+ (R00716, EC 1.5.1.8). Catalysed by alpha-aminoadipic semialdehyde synthase: LKRSDH (111632261).
(2) N6-(L-1,3-Dicarboxypropyl)-L-lysine <=> L-2-Aminoadipate 6-semialdehyde. N6-(L-1,3-Dicarboxypropyl)-L-lysine + NAD+ + H2O <=> L-Glutamate + L-2-Aminoadipate 6-semialdehyde + NADH + H+ (R02313, EC 1.5.1.9). Catalysed by alpha-aminoadipic semialdehyde synthase: LKRSDH.
(3) L-2-Aminoadipate 6-semialdehyde <=> L-2-Aminoadipate. L-2-Aminoadipate 6-semialdehyde + NAD+ + H2O <=> L-2-Aminoadipate + NADH + H+ (R03102, EC 1.2.1.31). Catalysed by aldehyde dehydrogenase family 7 member A1: 111632173, 111632185. Alternatively: L-2-Aminoadipate 6-semialdehyde + NADP+ + H2O <=> L-2-Aminoadipate + NADPH + H+ (R03103, EC 1.2.1.31). Catalysed by aldehyde dehydrogenase family 7 member A1: 111632173, 111632185.
(4) L-2-Aminoadipate <=> 2-Oxoadipate. Reaction R01939. No gene is listed for this step.
(5) 2-Oxoadipate + Enzyme N6-(lipoyl)lysine => [Dihydrolipoyllysine-residue succinyltransferase] S-glutaryldihydrolipoyllysine. 2-Oxoadipate + Enzyme N6-(lipoyl)lysine <=> [Dihydrolipoyllysine-residue succinyltransferase] S-glutaryldihydrolipoyllysine + CO2 (R01940, EC 1.2.4.-). Catalysed by 2-oxoadipate dehydrogenase E1 component: 111634585. Alternatively: 2-Oxoadipate + Thiamin diphosphate <=> 4-Carboxy-1-hydroxybutyryl-ThPP + CO2 (R13166, EC 1.2.4.-). Catalysed by 2-oxoadipate dehydrogenase E1 component: 111634585. Then: 4-Carboxy-1-hydroxybutyryl-ThPP + Enzyme N6-(lipoyl)lysine <=> [Dihydrolipoyllysine-residue succinyltransferase] S-glutaryldihydrolipoyllysine + Thiamin diphosphate (R13167, EC 1.2.4.-). Catalysed by 2-oxoadipate dehydrogenase E1 component: 111634585.
(6) [Dihydrolipoyllysine-residue succinyltransferase] S-glutaryldihydrolipoyllysine => Glutaryl-CoA. Glutaryl-CoA + Enzyme N6-(dihydrolipoyl)lysine <=> CoA + [Dihydrolipoyllysine-residue succinyltransferase] S-glutaryldihydrolipoyllysine (R02571, EC 2.3.1.61). Catalysed by 2-oxoglutarate dehydrogenase E2 component (dihydrolipoamide succinyltransferase): 111619531.
Alternative to steps 5-6: 2-Oxoadipate <=> Glutaryl-CoA. 2-Oxoadipate + CoA + NAD+ <=> Glutaryl-CoA + CO2 + NADH + H+ (R01933, EC 1.2.1.-). Catalysed by dihydrolipoyl dehydrogenase: 111613615, 111614154, 111615735; 2-oxoglutarate dehydrogenase E2 component (dihydrolipoamide succinyltransferase): 111619531; 2-oxoadipate dehydrogenase E1 component: 111634585.
(7) New starting compound: Enzyme N6-(dihydrolipoyl)lysine <=> Enzyme N6-(lipoyl)lysine. Reaction R07618 (111613615, 111614154, 111615735), as in step 6 of reaction sequence 5.
(8) From the product of step 6: Glutaryl-CoA <=> Crotonoyl-CoA. Glutaryl-CoA + Electron-transferring flavoprotein <=> Crotonoyl-CoA + Reduced electron-transferring flavoprotein + CO2 (R02488, EC 1.3.8.6). Catalysed by glutaryl-CoA dehydrogenase: 111638218.
(9) Crotonoyl-CoA <=> (S)-3-Hydroxybutanoyl-CoA. Reaction R03026 (111620854, Mtpalpha), as in step 26 of reaction sequence 2.
(10) (S)-3-Hydroxybutanoyl-CoA <=> Acetoacetyl-CoA. Reaction R01975 (111633100), as in step 27 of reaction sequence 2.

Reaction sequence 64
(1) 1-Phosphatidyl-D-myo-inositol <=> (GlcNAc)1 (Ino-P)1. UDP-N-acetyl-D-glucosamine + 1-Phosphatidyl-D-myo-inositol <=> UDP + G00143 (R05916, EC 2.4.1.198). Catalysed by phosphatidylinositol N-acetylglucosaminyltransferase subunit A: PIG-A (111638911); phosphatidylinositol N-acetylglucosaminyltransferase subunit H: PIG-H (111635633); phosphatidylinositol N-acetylglucosaminyltransferase subunit C: PIG-C (111620017); phosphatidylinositol N-acetylglucosaminyltransferase subunit Q: PIG-Q (111621278).
(2) (GlcNAc)1 (Ino-P)1 <=> (GlcN)1 (Ino-P)1. G00143 + H2O <=> G00144 + Acetate (R05917, EC 3.5.1.89). Catalysed by N-acetylglucosaminylphosphatidylinositol deacetylase: PIG-L (111635127).
(3) (GlcN)1 (Ino-P)1 <=> (GlcN)1 (Ino(acyl)-P)1. G00144 + Palmitoyl-CoA <=> G00145 + CoA (R05918, EC 2.3.-.-). Catalysed by glucosaminylphosphatidylinositol acyltransferase: 111628034.
(4) (GlcN)1 (Ino(acyl)-P)1 <=> (GlcN)1 (Ino(acyl)-P)1 (Man)1. Dolichyl phosphate D-mannose + G00145 <=> Dolichyl phosphate + G00146 (R05919, EC 2.4.1.-). Catalysed by GPI mannosyltransferase 1 subunit M: 111615824, 111627984, 111627993.
(5) (GlcN)1 (Ino(acyl)-P)1 (Man)1 <=> (GlcN)1 (Ino(acyl)-P)1 (Man)2. G00146 + Dolichyl phosphate D-mannose <=> G13128 + Dolichyl phosphate (R12350, EC 2.4.1.-). Catalysed by GPI mannosyltransferase 2: PIG-V (111640533).
(6) (GlcN)1 (Ino(acyl)-P)1 (Man)2 <=> (GlcN)1 (Ino(acyl)-P)1 (Man)2 (EtN)1 (P)1. G13128 + Phosphatidylethanolamine <=> G00148 + 1,2-Diacyl-sn-glycerol (R12351, EC 2.7.-.-). Catalysed by GPI ethanolamine phosphate transferase 1: 111626311.
(7) (GlcN)1 (Ino(acyl)-P)1 (Man)2 (EtN)1 (P)1 <=> (GlcN)1 (Ino(acyl)-P)1 (Man)3 (EtN)1 (P)1. Dolichyl phosphate D-mannose + G00148 <=> Dolichyl phosphate + G00149 (R05922, EC 2.4.1.-). Catalysed by GPI mannosyltransferase 3: PIG-B (111630984).
(8) (GlcN)1 (Ino(acyl)-P)1 (Man)3 (EtN)1 (P)1 <=> (GlcN)1 (Ino(acyl)-P)1 (Man)3 (EtN)2 (P)2. Phosphatidylethanolamine + G00149 <=> 1,2-Diacyl-sn-glycerol + G13044 (R08107, EC 2.7.-.-). Catalysed by GPI ethanolamine phosphate transferase 2/3 subunit F: PIG-F (111632864); GPI ethanolamine phosphate transferase 3 subunit O: 111626893.
(9) (GlcN)1 (Ino(acyl)-P)1 (Man)3 (EtN)2 (P)2 <=> (GlcN)1 (Ino(acyl)-P)1 (Man)3 (EtN)3 (P)3. Phosphatidylethanolamine + G13044 <=> 1,2-Diacyl-sn-glycerol + G13152 (R12702, EC 2.7.-.-). Catalysed by GPI ethanolamine phosphate transferase 2/3 subunit F: PIG-F; ethanolamine phosphate transferase 2 subunit G: PIG-G (111620233).

Reaction sequence 65 (genes listed for only part of it)
(1) D-Ribulose 1,5-bisphosphate <=> 2-Phosphoglycolate + 3-Phospho-D-glycerate. Reaction R03140. No gene is listed for this step.
(2) 2-Phosphoglycolate <=> Glycolate. 2-Phosphoglycolate + H2O <=> Glycolate + Orthophosphate (R01334, EC 3.1.3.18). Catalysed by phosphoglycolate phosphatase: 111621408.
(3) Glycolate + Oxygen <=> Glyoxylate + Hydrogen peroxide (R00475, EC 1.1.3.15). Catalysed by (S)-2-hydroxy-acid oxidase: Hao (111630052).
(4) Hydrogen peroxide => Oxygen. 2 Hydrogen peroxide <=> Oxygen + 2 H2O (R00009, EC 1.11.1.6). Catalysed by catalase: 111623076.
(5) From the product of step 3: Glyoxylate + L-Glutamate <=> 2-Oxoglutarate + Glycine. Glycine + 2-Oxoglutarate <=> Glyoxylate + L-Glutamate (R00372, EC 2.6.1.44). Catalysed by alanine-glyoxylate transaminase / (R)-3-amino-2-methylpropionate-pyruvate transaminase: 111630245; alanine-glyoxylate transaminase / serine-glyoxylate transaminase / serine-pyruvate transaminase: Agxt (111639928).
Alternative to step 5: Glyoxylate <=> Glycine. L-Alanine + Glyoxylate <=> Pyruvate + Glycine (R00369, EC 2.6.1.44). Catalysed by alanine-glyoxylate transaminase / (R)-3-amino-2-methylpropionate-pyruvate transaminase: 111630245; alanine-glyoxylate transaminase / serine-glyoxylate transaminase / serine-pyruvate transaminase: Agxt.
(6) Glycine <=> L-Serine. Reaction R00945 (111620544, 111633038, 111633041), as in step 1 of reaction sequence 23.
(7) L-Serine + Glyoxylate <=> Hydroxypyruvate + Glycine (R00588, EC 2.6.1.45). Catalysed by alanine-glyoxylate transaminase / serine-glyoxylate transaminase / serine-pyruvate transaminase: Agxt.
(8) Hydroxypyruvate <=> D-Glycerate. D-Glycerate + NAD+ <=> Hydroxypyruvate + NADH + H+ (R01388, EC 1.1.1.81). Catalysed by glyoxylate/hydroxypyruvate reductase: 111630189, 111634961, 111634963. Alternatively: D-Glycerate + NADP+ <=> Hydroxypyruvate + NADPH + H+ (R01392, EC 1.1.1.79, 1.1.1.81). Catalysed by glyoxylate/hydroxypyruvate reductase: 111630189, 111634961, 111634963.
(9) D-Glycerate <=> 3-Phospho-D-glycerate. Reaction R01514. No gene is listed for this step.
(10) From the product of step 7: Glycine <=> Ammonia. Reaction R01221 (111626561, 111613615, 111614154, 111615735, 111621127, ppl), as in step 4 of reaction sequence 34.

Reaction sequence 66 (genes listed for only part of it)
(1) GTP <=> Formamidopyrimidine nucleoside triphosphate. Reaction R00428 (Pu), as in step 1 of reaction sequence 19.
(2) Formamidopyrimidine nucleoside triphosphate <=> 2,5-Diaminopyrimidine nucleoside triphosphate. Reaction R05046 (Pu), as in step 2 of reaction sequence 19.
(3) 2,5-Diaminopyrimidine nucleoside triphosphate <=> 2,5-Diamino-6-(5'-triphosphoryl-3',4'-trihydroxy-2'-oxopentyl)-amino-4-oxopyrimidine. Reaction R05048 (Pu), as in step 3 of reaction sequence 19.
(4) 2,5-Diamino-6-(5'-triphosphoryl-3',4'-trihydroxy-2'-oxopentyl)-amino-4-oxopyrimidine <=> 7,8-Dihydroneopterin 3'-triphosphate. Reaction R04639 (Pu), as in step 4 of reaction sequence 19.
(5) 7,8-Dihydroneopterin 3'-triphosphate <=> Dihydroneopterin phosphate. Reaction R04638. No gene is listed for this step.
(6) Dihydroneopterin phosphate <=> 7,8-Dihydroneopterin. Reaction R04621. No gene is listed for this step.
Alternative to steps 5-6: 7,8-Dihydroneopterin 3'-triphosphate <=> 7,8-Dihydroneopterin. 7,8-Dihydroneopterin 3'-triphosphate + 3 H2O <=> 7,8-Dihydroneopterin + 3 Orthophosphate (R04620, EC 3.1.3.1). Catalysed by alkaline phosphatase: 111614881, 111625994, 111626020, 111626021, 111641400.
(7) 7,8-Dihydroneopterin <=> 6-(Hydroxymethyl)-7,8-dihydropterin. Reaction R03504. No gene is listed for this step.
(8) 6-(Hydroxymethyl)-7,8-dihydropterin <=> 6-Hydroxymethyl-7,8-dihydropterin diphosphate. Reaction R03503. No gene is listed for this step.
(9) From the product of step 7: 6-(Hydroxymethyl)-7,8-dihydropterin <=> Dihydropteroate. Reaction R03066. No gene is listed for this step.
(10) From the product of step 8: 6-Hydroxymethyl-7,8-dihydropterin diphosphate <=> Dihydropteroate. Reaction R03067. No gene is listed for this step.
(11) Dihydropteroate <=> Dihydrofolate. ATP + Dihydropteroate + L-Glutamate <=> ADP + Orthophosphate + Dihydrofolate (R02237, EC 6.3.2.17). Catalysed by folylpolyglutamate synthase: 111614516.
(12) Dihydrofolate <=> Tetrahydrofolate. Tetrahydrofolate + NAD+ <=> Dihydrofolate + NADH + H+ (R00936, EC 1.5.1.3). Catalysed by dihydrofolate reductase: Dhfr (111613889). Alternatively: Tetrahydrofolate + NADP+ <=> Dihydrofolate + NADPH + H+ (R00939, EC 1.5.1.3). Catalysed by dihydrofolate reductase: Dhfr.

Reaction sequence 67 (genes listed for only part of it)
(1) UDP-glucose <=> UDP-glucuronate. UDP-glucose + H2O + 2 NAD+ <=> UDP-glucuronate + 2 NADH + 2 H+ (R00286, EC 1.1.1.22). Catalysed by UDPglucose 6-dehydrogenase: sgl (111639294).
(2) UDP-glucuronate <=> beta-D-Glucuronoside. Reaction R01383. No gene is listed for this step.
(3) beta-D-Glucuronoside <=> D-Glucuronate. H2O + beta-D-Glucuronoside <=> D-Glucuronate + Alcohol (R01478, EC 3.2.1.31). Catalysed by beta-glucuronidase: 111623519.
(4) D-Glucuronate <=> L-Gulonate. L-Gulonate + NADP+ <=> D-Glucuronate + NADPH + H+ (R01481, EC 1.1.1.2). Catalysed by alcohol dehydrogenase (NADP+): 111634554.
(5) L-Gulonate <=> 3-Dehydro-L-gulonate. L-Gulonate + NAD+ <=> 3-Dehydro-L-gulonate + NADH + H+ (R02640, EC 1.1.1.45). Catalysed by L-gulonate 3-dehydrogenase: 111638201.
(6) 3-Dehydro-L-gulonate <=> L-Xylulose. 3-Dehydro-L-gulonate <=> L-Xylulose + CO2 (R01905, EC 4.1.1.34). Catalysed by dehydro-L-gulonate decarboxylase: 111628720.
(7) L-Xylulose <=> Xylitol. Xylitol + NADP+ <=> L-Xylulose + NADPH + H+ (R01904, EC 1.1.1.10). Catalysed by L-xylulose reductase: 111614296, 111614554, 111614564, 111620750, 111621753, 111625733, 111628877.
(8) Xylitol <=> D-Xylulose. Xylitol + NAD+ <=> D-Xylulose + NADH + H+ (R01896, EC 1.1.1.14). Catalysed by L-iditol 2-dehydrogenase: 111612846, 111612850, 111616764.
(9) D-Xylulose <=> D-Xylulose 5-phosphate. ATP + D-Xylulose <=> ADP + D-Xylulose 5-phosphate (R01639, EC 2.7.1.17). Catalysed by xylulokinase: 111613776.

Reaction sequence 68 (genes listed for only part of it)
(1) L-Glutamate <=> L-Glutamyl-tRNA(Glu). tRNA(Glu) + L-Glutamate + ATP <=> L-Glutamyl-tRNA(Glu) + Diphosphate + AMP (R05578, EC 6.1.1.17). Catalysed by glutamyl-tRNA synthetase: 111635923; bifunctional glutamyl/prolyl-tRNA synthetase: GluProRS (111627532).
(2) L-Glutamyl-tRNA(Glu) <=> (S)-4-Amino-5-oxopentanoate. Reaction R04109. No gene is listed for this step.
(3) (S)-4-Amino-5-oxopentanoate <=> 5-Aminolevulinate. Reaction R02272. No gene is listed for this step.
(4) 5-Aminolevulinate <=> Porphobilinogen. 2 5-Aminolevulinate <=> Porphobilinogen + 2 H2O (R00036, EC 4.2.1.24). Catalysed by porphobilinogen synthase: 111630119.
(5) Porphobilinogen <=> Hydroxymethylbilane. 4 Porphobilinogen + H2O <=> Hydroxymethylbilane + 4 Ammonia (R00084, EC 2.5.1.61). Catalysed by hydroxymethylbilane synthase: l(3)02640 (111637391).
(6) Hydroxymethylbilane <=> Uroporphyrinogen III. Hydroxymethylbilane <=> Uroporphyrinogen III + H2O (R03165, EC 4.2.1.75). Catalysed by uroporphyrinogen-III synthase: 111612653.
(7) Uroporphyrinogen III <=> Coproporphyrinogen III. Uroporphyrinogen III <=> Coproporphyrinogen III + 4 CO2 (R03197, EC 4.1.1.37). Catalysed by uroporphyrinogen decarboxylase: Urod (111614501).
(8) Coproporphyrinogen III <=> Protoporphyrinogen IX. Reaction R03220 or R06895. No gene is listed for this step.
(9) Protoporphyrinogen IX <=> Protoporphyrin. Protoporphyrinogen IX + 3 Oxygen <=> Protoporphyrin + 3 Hydrogen peroxide (R03222, EC 1.3.3.4). Catalysed by protoporphyrinogen/coproporphyrinogen III oxidase: Ppox (111634118).
(10) Protoporphyrin <=> Heme. Protoporphyrin + Fe2+ <=> Heme + 2 H+ (R00310, EC 4.98.1.1). Catalysed by protoporphyrin/coproporphyrin ferrochelatase: FeCH (111620701).

Reaction sequence 69
(1) L-Glutamine <=> Carbamoyl phosphate. 2 ATP + L-Glutamine + HCO3- + H2O <=> 2 ADP + Orthophosphate + L-Glutamate + Carbamoyl phosphate (R00575, EC 6.3.5.5). Catalysed by carbamoyl-phosphate synthase / aspartate carbamoyltransferase / dihydroorotase: rudimentary (111627119).
(2) Carbamoyl phosphate <=> N-Carbamoyl-L-aspartate. Carbamoyl phosphate + L-Aspartate <=> Orthophosphate + N-Carbamoyl-L-aspartate (R01397, EC 2.1.3.2). Catalysed by carbamoyl-phosphate synthase / aspartate carbamoyltransferase / dihydroorotase: rudimentary.
(3) N-Carbamoyl-L-aspartate <=> (S)-Dihydroorotate. (S)-Dihydroorotate + H2O <=> N-Carbamoyl-L-aspartate (R01993, EC 3.5.2.3). Catalysed by carbamoyl-phosphate synthase / aspartate carbamoyltransferase / dihydroorotase: rudimentary.
(4) (S)-Dihydroorotate <=> Orotate. (S)-Dihydroorotate + Quinone <=> Orotate + Hydroquinone (R01868, EC 1.3.5.2). Catalysed by dihydroorotate dehydrogenase: 111623559, 111623594.
(5) Orotate + 5-Phospho-alpha-D-ribose 1-diphosphate <=> Orotidine 5'-phosphate. Orotidine 5'-phosphate + Diphosphate <=> Orotate + 5-Phospho-alpha-D-ribose 1-diphosphate (R01870, EC 2.4.2.10). Catalysed by uridine monophosphate synthetase: r-l (111618674).
(6) Orotidine 5'-phosphate <=> UMP. Orotidine 5'-phosphate <=> UMP + CO2 (R00965, EC 4.1.1.23). Catalysed by uridine monophosphate synthetase: r-l.

Reaction sequence 70 (genes listed for only part of it)
(1) L-Glutamyl-tRNA(Glu) <=> (S)-4-Amino-5-oxopentanoate. Reaction R04109. No gene is listed for this step.
(2) (S)-4-Amino-5-oxopentanoate <=> 5-Aminolevulinate. Reaction R02272. No gene is listed for this step.
(3) 5-Aminolevulinate <=> Porphobilinogen. Reaction R00036 (111630119), as in step 4 of reaction sequence 68.
(4) Porphobilinogen <=> Hydroxymethylbilane. Reaction R00084 (l(3)02640), as in step 5 of reaction sequence 68.
(5) Hydroxymethylbilane <=> Uroporphyrinogen III. Reaction R03165 (111612653), as in step 6 of reaction sequence 68.
(6) Uroporphyrinogen III <=> Coproporphyrinogen III. Reaction R03197 (Urod), as in step 7 of reaction sequence 68.
(7) Coproporphyrinogen III <=> Coproporphyrin III. Coproporphyrinogen III + 3 Oxygen <=> Coproporphyrin III + 3 Hydrogen peroxide (R04178, EC 1.3.3.15). Catalysed by protoporphyrinogen/coproporphyrinogen III oxidase: Ppox.
(8) Coproporphyrin III <=> Fe-coproporphyrin III. Fe-coproporphyrin III + 2 H+ <=> Coproporphyrin III + Fe2+ (R11329, EC 4.99.1.9). Catalysed by protoporphyrin/coproporphyrin ferrochelatase: FeCH.
(9) Fe-coproporphyrin III <=> Heme. Reaction R11522. No gene is listed for this step.

Reaction sequence 71 (genes listed for only part of it)
(1) L-Aspartate <=> Iminoaspartate. L-Aspartate + NAD+ <=> Iminoaspartate + NADH + H+ (R07410, EC 1.4.1.21). Catalysed by aspartate dehydrogenase: 111615658. Alternatively: L-Aspartate + NADP+ <=> Iminoaspartate + NADPH + H+ (R07407, EC 1.4.1.21). Catalysed by aspartate dehydrogenase: 111615658.
(2) Iminoaspartate <=> Quinolinate. Reaction R04292. No gene is listed for this step.
(3) Quinolinate <=> Nicotinate D-ribonucleotide. Reaction R03348 (111638907), as in step 7 of reaction sequence 14.
(4) Nicotinate D-ribonucleotide <=> Deamino-NAD+. Reaction R03005 (111626506, 111639993), as in step 8 of reaction sequence 14.
(5) Deamino-NAD+ <=> NAD+. Reaction R00257 (Nadsyn), as in step 9 of reaction sequence 14.

Reaction sequence 72 (genes listed for only part of it)
(1) Propanoyl-CoA <=> Propenoyl-CoA. Electron-transferring flavoprotein + Propanoyl-CoA <=> Reduced electron-transferring flavoprotein + Propenoyl-CoA (R04432, EC 1.3.8.1). Catalysed by butyryl-CoA dehydrogenase: Arc42.
(2) Propenoyl-CoA <=> 3-Hydroxypropionyl-CoA. 3-Hydroxypropionyl-CoA <=> Propenoyl-CoA + H2O (R03045, EC 4.2.1.17, 4.2.1.-). Catalysed by enoyl-CoA hydratase: 111620854; enoyl-CoA hydratase / long-chain 3-hydroxyacyl-CoA dehydrogenase: Mtpalpha; multifunctional beta-oxidation protein: 111629167.
(3) 3-Hydroxypropionyl-CoA <=> 3-Hydroxypropanoate. 3-Hydroxypropanoate + CoA <=> 3-Hydroxypropionyl-CoA + H2O (R03158, EC 3.1.2.4). Catalysed by 3-hydroxyisobutyryl-CoA hydrolase: Hibch (111620604).
(4) 3-Hydroxypropanoate <=> 3-Oxopropanoate. Reaction R01608. No gene is listed for this step.
(5) 3-Oxopropanoate <=> Acetyl-CoA. 3-Oxopropanoate + CoA + NAD+ <=> Acetyl-CoA + CO2 + NADH + H+ (R00705, EC 1.2.1.18, 1.2.1.27). Catalysed by malonate-semialdehyde dehydrogenase (acetylating) / methylmalonate-semialdehyde dehydrogenase: 111627466. Alternatively: 3-Oxopropanoate + CoA + NADP+ <=> Acetyl-CoA + CO2 + NADPH + H+ (R00706, EC 1.2.1.18). Catalysed by malonate-semialdehyde dehydrogenase (acetylating) / methylmalonate-semialdehyde dehydrogenase: 111627466.

Reaction sequence 73 (genes listed for only part of it)
(1) (GlcNAc)3 (Man)5 (Asn)1 <=> (GlcNAc)3 (Man)3 (Asn)1. G00013 + 2 H2O <=> G00014 + 2 alpha-D-Mannose (R05984, EC 3.2.1.114). Catalysed by alpha-mannosidase II: 111620191, 111620547.
(2) (GlcNAc)3 (Man)3 (Asn)1 <=> (GlcNAc)4 (Man)3 (Asn)1. UDP-N-acetyl-D-glucosamine + G00014 <=> UDP + G00015 (R05985, EC 2.4.1.143). Catalysed by alpha-1,6-mannosyl-glycoprotein beta-1,2-N-acetylglucosaminyltransferase: 111615171, 111633246.
(3) (GlcNAc)4 (Man)3 (Asn)1 <=> (GlcNAc)5 (Man)3 (Asn)1. Reaction R05986. No gene is listed for this step.
(4) From the product of step 2: (GlcNAc)4 (Man)3 (Asn)1 <=> (GlcNAc)5 (Man)3 (Asn)1. UDP-N-acetyl-D-glucosamine + G00015 <=> UDP + G00020 (R05987, EC 2.4.1.145). Catalysed by alpha-1,3-mannosylglycoprotein beta-1,4-N-acetylglucosaminyltransferase A/B: Mgat4a (111620969), 111629781.
(5) (GlcNAc)5 (Man)3 (Asn)1 <=> (GlcNAc)6 (Man)3 (Asn)1. Reaction R05991. No gene is listed for this step.
(6) (GlcNAc)6 (Man)3 (Asn)1 <=> (GlcNAc)7 (Man)3 (Asn)1. UDP-N-acetyl-D-glucosamine + G00021 <=> UDP + G00022 (R05992, EC 2.4.1.201). Catalysed by alpha-1,3-mannosylglycoprotein beta-1,4-N-acetylglucosaminyltransferase C: 111636137.
(7) From the product of step 2: (GlcNAc)4 (Man)3 (Asn)1 <=> Core fucose. GDP-L-fucose + G00015 <=> GDP + Core fucose (R05988, EC 2.4.1.68). Catalysed by glycoprotein 6-alpha-L-fucosyltransferase: 111636771, 111638537.
(8) Core fucose <=> (Gal)2 (GlcNAc)4 (LFuc)1 (Man)3 (Asn)1. Reaction R05989. No gene is listed for this step.
(9) (Gal)2 (GlcNAc)4 (LFuc)1 (Man)3 (Asn)1 <=> DS 3. Reaction R05990. No gene is listed for this step.

Reaction sequence 74 (genes listed for only part of it)
(1) AMP <=> IMP. AMP + H2O <=> IMP + Ammonia (R00181, EC 3.5.4.6). Catalysed by AMP deaminase: 111628338.
(2) IMP <=> Inosine. IMP + H2O <=> Inosine + Orthophosphate (R01126, EC 3.1.3.5). Catalysed by 5'-nucleotidase: Nt5b (111622516), 111624670, 111626654; 5'-nucleotidase: 111632912, 111636044.
(3) From the substrate of step 1: AMP <=> Adenosine. AMP + H2O <=> Adenosine + Orthophosphate (R00183, EC 3.1.3.5). Catalysed by 5'-nucleotidase: Nt5b, 111624670, 111626654; 5'-nucleotidase: 111632912, 111636044.
(4) Adenosine <=> Inosine. Adenosine + H2O <=> Inosine + Ammonia (R01560, EC 3.5.4.4). Catalysed by adenosine deaminase: 111635095.
(5) Inosine <=> Hypoxanthine. Inosine + Orthophosphate <=> Hypoxanthine + alpha-D-Ribose 1-phosphate (R01863, EC 2.4.2.1). Catalysed by purine-nucleoside phosphorylase: 111615656.
(6) Hypoxanthine <=> Xanthine. Reaction R01768 or R01769. No gene is listed for this step.
(7) Xanthine <=> Urate. Reaction R02103 or R02107. No gene is listed for this step.

The pathway described above: Metabolic pathways - Centruroides sculpturatus (bark scorpion)
KEGG pathway cscu01100
